One subsystem of AGORA2 Staphylococcus aureus M0408, a genome-scale metabolic model of Staphylococcus aureus M0408, version 2.01: 6 reactions and 6 genes.

- D-Fructose 1-phosphate <-> Dihydroxyacetone phosphate + D-Glyceraldehyde in the cytosol. D-Fructose 1-Phosphate D-Glyceraldehyde-3-Phosphate-Lyase (EC 4.1.2.13), encoded by SYY_RS04560. Rhea 30854; KEGG R02568; MetaNetX MNXR99460.
- ATP + D-Mannose -> ADP + H+ + D-Mannose 6-phosphate in the cytosol. Hexokinase (D-Mannose:ATP) (EC 2.7.1.1, 2.7.1.7), no gene assigned. Rhea 11031; KEGG R01326; MetaNetX MNXR95795.
- D-Mannose 6-phosphate <-> D-Fructose 6-phosphate in the cytosol. Mannose-6-Phosphate Isomerase (EC 5.3.1.8), encoded by SYY_RS08185 or SYY_RS04650. KEGG R01819; MetaNetX MNXR101382.
- D-Mannitol 1-phosphate + NAD+ <-> D-Fructose 6-phosphate + H+ + NADH in the cytosol. mannitol-1-phosphate 5-dehydrogenase (EC 1.1.1.17), encoded by SYY_RS04705. MetaNetX MNXR83262.
- D-Mannose 1-phosphate <-> D-Mannose 6-phosphate in the cytosol. Phosphomannomutase (EC 5.4.2.8), encoded by SYY_RS08905. Rhea 11143; KEGG R01818; MetaNetX MNXR101729.
- ATP + D-Fructose -> ADP + D-Fructose 6-phosphate + H+ in the cytosol. Hexokinase (D-Fructose:ATP) (EC 2.7.1.1, 2.7.1.4), encoded by SYY_RS09770. KEGG R00867; MetaNetX MNXR100614.

Subsystem: Fructose and mannose metabolism